Pathway: Carbon fixation in photosynthetic organisms - Streptococcus pneumoniae AP200 (serotype 11A)
KEGG pathway snp00710
Organism: Streptococcus pneumoniae AP200 (serotype 11A) (Prokaryotes > Bacteria > Bacilli > Streptococcus)
Projected from a reference pathway through KEGG orthologs, so not all of it need apply to this organism.
Class: Metabolism > Energy metabolism

## Reductive pentose phosphate cycle (Calvin cycle) (module M00165, partly present)
Step 1: CO2 + D-Ribulose 1,5-bisphosphate => 3-Phospho-D-glycerate. Reaction R00024. No gene is listed for this step.
Step 2: 3-Phospho-D-glycerate => 3-Phospho-D-glyceroyl phosphate. ATP + 3-Phospho-D-glycerate <=> ADP + 3-Phospho-D-glyceroyl phosphate (R01512, EC 2.7.2.3). Catalysed by phosphoglycerate kinase: SPAP_0501.
Step 3: 3-Phospho-D-glyceroyl phosphate => D-Glyceraldehyde 3-phosphate. D-Glyceraldehyde 3-phosphate + Orthophosphate + NAD+ <=> 3-Phospho-D-glyceroyl phosphate + NADH + H+ (R01061, EC 1.2.1.12). Catalysed by glyceraldehyde 3-phosphate dehydrogenase (phosphorylating): SPAP_2040.
Step 4: D-Glyceraldehyde 3-phosphate <=> Glycerone phosphate (R01015, EC 5.3.1.1). Catalysed by triosephosphate isomerase (TIM): SPAP_1595.
Step 5: D-Glyceraldehyde 3-phosphate + Glycerone phosphate => D-Fructose 1,6-bisphosphate. D-Fructose 1,6-bisphosphate <=> Glycerone phosphate + D-Glyceraldehyde 3-phosphate (R01068, EC 4.1.2.13). Catalysed by fructose-bisphosphate aldolase, class II: SPAP_0592.
Step 6: D-Fructose 1,6-bisphosphate => D-Fructose 6-phosphate. Reaction R00762. No gene is listed for this step.
Step 7: D-Fructose 6-phosphate + D-Glyceraldehyde 3-phosphate <=> D-Erythrose 4-phosphate + D-Xylulose 5-phosphate (R01067, EC 2.2.1.1). Catalysed by transketolase: SPAP_2056, SPAP_2177, SPAP_2178.
Step 8: D-Erythrose 4-phosphate + Glycerone phosphate => Sedoheptulose 1,7-bisphosphate. Sedoheptulose 1,7-bisphosphate <=> Glycerone phosphate + D-Erythrose 4-phosphate (R01829, EC 4.1.2.13). Catalysed by fructose-bisphosphate aldolase, class II: SPAP_0592.
Step 9: From the product of step 7: D-Erythrose 4-phosphate + D-Fructose 6-phosphate => Sedoheptulose 7-phosphate + D-Glyceraldehyde 3-phosphate. Reaction R08575. No gene is listed for this step.
Step 10: From the product of step 8: Sedoheptulose 1,7-bisphosphate => Sedoheptulose 7-phosphate. Reaction R01845. No gene is listed for this step.
Step 11: Sedoheptulose 7-phosphate + D-Glyceraldehyde 3-phosphate <=> D-Ribose 5-phosphate + D-Xylulose 5-phosphate (R01641, EC 2.2.1.1). Catalysed by transketolase: SPAP_2056, SPAP_2177, SPAP_2178.
Step 12: D-Ribose 5-phosphate <=> D-Ribulose 5-phosphate (R01056, EC 5.3.1.6). Catalysed by ribose 5-phosphate isomerase A: SPAP_0796.
Step 13: From the product of step 11: D-Xylulose 5-phosphate => D-Ribulose 5-phosphate. D-Ribulose 5-phosphate <=> D-Xylulose 5-phosphate (R01529, EC 5.1.3.1). Catalysed by ribulose-phosphate 3-epimerase: SPAP_1993.
Step 14: D-Ribulose 5-phosphate => D-Ribulose 1,5-bisphosphate. Reaction R01523. No gene is listed for this step.

## Further reactions
Phosphoenolpyruvate => Oxaloacetate. Orthophosphate + Oxaloacetate <=> H2O + Phosphoenolpyruvate + CO2 (R00345, EC 4.1.1.31). Catalysed by phosphoenolpyruvate carboxylase: SPAP_1127.
